One subsystem of AGORA2 Acinetobacter baumannii AB900, a genome-scale metabolic model of Acinetobacter baumannii AB900, version 2.01: 5 reactions and 9 genes.

- 4-Aminobutanal + Water + Nicotinamide adenine dinucleotide → 4-Aminobutanoate + 2 proton + Nicotinamide adenine dinucleotide - reduced in the cytosol. Aminobutyraldehyde Dehydrogenase (EC 1.2.1.-, 1.2.1.19, 1.2.1.3), encoded by (ABBFB_RS11735 or ABBFB_RS14695 or ABBFB_RS02360 or ABBFB_RS18115 or ABBFB_RS00750 or ABBFB_RS04265) or ABBFB_RS17080. Rhea 19108; KEGG R02549; MetaNetX MNXR95191.
- 4-Aminobutanal + Water + Nicotinamide adenine dinucleotide phosphate ⇌ 4-Aminobutanoate + 2 proton + Nicotinamide adenine dinucleotide phosphate - reduced in the cytosol. 4-Aminobutyraldehyde:nad[c]+ oxidoreductase (EC 1.2.1.3), encoded by ABBFB_RS00750 or ABBFB_RS04265 or ABBFB_RS14695 or ABBFB_RS11735 or ABBFB_RS02360 or ABBFB_RS18115. MetaNetX MNXR14923.
- L-aspartate + proton → beta-alanine + Carbon dioxide in the cytosol. Aspartate 1-Decarboxylase (EC 4.1.1.11, 4.1.1.15), encoded by 557601.3.546.peg. Rhea 19500; KEGG R00489; MetaNetX MNXR96077.
- beta-alanine + Pyruvate ⇌ L-alanine + 3-oxopropanoate in the cytosol. B-alanine-pyruvate aminotransferase (EC 2.6.1.18), encoded by ABBFB_RS16920. MetaNetX MNXR738.
- beta-Aminopropion aldehyde + Water + Nicotinamide adenine dinucleotide → beta-alanine + 2 proton + Nicotinamide adenine dinucleotide - reduced in the cytosol. Beta-Aminopropion Aldehyde:NAD+ Oxidoreductase, encoded by ABBFB_RS00750 or ABBFB_RS04265 or ABBFB_RS14695 or ABBFB_RS11735 or ABBFB_RS02360 or ABBFB_RS18115. MetaNetX MNXR95891.

Genes: ABBFB_RS11735, ABBFB_RS14695, ABBFB_RS02360, ABBFB_RS18115, ABBFB_RS00750, ABBFB_RS04265, ABBFB_RS17080, ABBFB_RS16920, 557601.3.546.peg

Subsystem: Beta-alanine metabolism